# Cardiolipin Biosynthesis CL(16:1(9Z)/18:2(9Z,12Z)/18:1(9Z)/18:1(9Z)) (SMP0077943, PW078959)

Organism: Bos taurus
Category: Metabolite Pathway / Metabolic
Propagated by homology from SMP0027745

## Description
Cardiolipin (CL) is an important component of the inner mitochondrial membrane where it constitutes about 20% of the total lipid composition. It is essential for the optimal function of numerous enzymes that are involved in mitochondrial energy metabolism. (Wikipedia) Cardiolipin biosynthesis occurs mainly in the mitochondria, but there also exists an alternative synthesis route for CDP-diacylglycerol that takes place in the endoplasmic reticulum. This second route may supplement this pathway. All membrane-localized enzymes are coloured dark green in the image. First, dihydroxyacetone phosphate (or glycerone phosphate) from glycolysis is used by the cytosolic enzyme glycerol-3-phosphate dehydrogenase [NAD(+)] to synthesize sn-glycerol 3-phosphate. Second, the mitochondrial outer membrane enzyme glycerol-3-phosphate acyltransferase esterifies an acyl-group to the sn-1 position of sn-glycerol 3-phosphate to form 1-acyl-sn-glycerol 3-phosphate (lysophosphatidic acid or LPA). Third, the enzyme 1-acyl-sn-glycerol-3-phosphate acyltransferase converts LPA into phosphatidic acid (PA or 1,2-diacyl-sn-glycerol 3-phosphate) by esterifying an acyl-group to the sn-2 position of the glycerol backbone. PA is then transferred to the inner mitochondrial membrane to continue cardiolipin synthesis. Fourth, magnesium-dependent phosphatidate cytidylyltransferase catalyzes the conversion of PA into CDP-diacylglycerol. Fifth, CDP-diacylglycerol--glycerol-3-phosphate 3-phosphatidyltransferase synthesizes phosphatidylglycerophosphate (PGP). Sixth, phosphatidylglycerophosphatase and protein-tyrosine phosphatase dephosphorylates PGP to form phosphatidylglycerol (PG). Last, cardiolipin synthase catalyzes the synthesis of cardiolipin by transferring a phosphatidyl group from a second CDP-diacylglycerol to PG. It requires a divalent metal cation cofactor.

## Reactions and transport
1. NADH + Dihydroxyacetone phosphate + Hydrogen Ion => NAD + Glycerol 3-phosphate; catalyst: Glycerol-3-phosphate dehydrogenase [NAD(+)], cytoplasmic (GPD1)
2. Palmitoleyl-CoA + Glycerol 3-phosphate => Coenzyme A + LPA(16:1(9Z)/0:0); catalyst: Dihydroxyacetone phosphate acyltransferase (GNPAT)
3. Linoleoyl-CoA + LPA(16:1(9Z)/0:0) => Coenzyme A + PA(16:1(9Z)/18:2(9Z,12Z)); catalyst: 1-acyl-sn-glycerol-3-phosphate acyltransferase delta (AGPAT4)
4. Transport: PA(16:1(9Z)/18:2(9Z,12Z)) [Mitochondrial Outer Membrane] => PA(16:1(9Z)/18:2(9Z,12Z)) [Mitochondrial Inner Membrane]
5. PA(16:1(9Z)/18:2(9Z,12Z)) + Cytidine triphosphate => Pyrophosphate + CDP-DG(16:1(9Z)/18:2(9Z,12Z)); catalyst: Phosphatidate cytidylyltransferase 2 (CDS2); EC 2.7.7.41
6. CDP-DG(16:1(9Z)/18:2(9Z,12Z)) + Glycerol 3-phosphate => Cytidine monophosphate + PGP(16:1(9Z)/18:2(9Z,12Z)); catalyst: CDP-diacylglycerol--glycerol-3-phosphate 3-phosphatidyltransferase, mitochondrial (PGS1); EC 2.7.8.5
7. Water + PGP(16:1(9Z)/18:2(9Z,12Z)) => PG(16:1(9Z)/18:2(9Z,12Z)) + Phosphate; catalyst: Protein tyrosine phosphatase, mitochondrial 1 (PTPMT1)
8. CDP-DG(18:1(9Z)/18:1(9Z)) + PG(16:1(9Z)/18:2(9Z,12Z)) => Cytidine monophosphate + CL(16:1(9Z)/18:2(9Z,12Z)/18:1(9Z)/18:1(9Z)); catalyst: CRLS1 protein (CRLS1)

## Linked pathways
Glycolysis via Dihydroxyacetone phosphate

## Proteins
Glycerol-3-phosphate dehydrogenase [NAD(+)], cytoplasmic (GPD1, Q5EA88); Phosphatidate cytidylyltransferase 2 (CDS2, A0JNC1); Dihydroxyacetone phosphate acyltransferase (GNPAT, A4IF87); CDP-diacylglycerol--glycerol-3-phosphate 3-phosphatidyltransferase, mitochondrial (PGS1, Q2KJ28); CRLS1 protein (CRLS1, A5PJS7); Protein tyrosine phosphatase, mitochondrial 1 (PTPMT1, Q2NKZ7); 1-acyl-sn-glycerol-3-phosphate acyltransferase delta (AGPAT4, Q5E9R2)

## Metabolites
CDP-DG(16:1(9Z)/18:2(9Z,12Z)); CDP-DG(18:1(9Z)/18:1(9Z)); CL(16:1(9Z)/18:2(9Z,12Z)/18:1(9Z)/18:1(9Z)); Coenzyme A; Cytidine monophosphate; Cytidine triphosphate; Dihydroxyacetone phosphate; Glycerol 3-phosphate; Hydrogen Ion; LPA(16:1(9Z)/0:0); Linoleoyl-CoA; NAD; NADH; PA(16:1(9Z)/18:2(9Z,12Z)); PG(16:1(9Z)/18:2(9Z,12Z)); PGP(16:1(9Z)/18:2(9Z,12Z)); Palmitoleyl-CoA; Phosphate; Pyrophosphate; Water

## References
PMID 22409430, PMID 16305752, PMID 19393038